One subsystem of EMBL GEMs Paludibacter propionicigenes WB4, a genome-scale metabolic model of Paludibacter propionicigenes WB4: 12 reactions and 12 genes.
The model file names no subsystems; reactions are grouped by the subsystem or pathway that their identifiers have in BiGG, VMH, KEGG or MetaCyc, so a group may be only a fragment of its pathway.

1. Aspartate kinase, EC 2.7.2.4
   L-Aspartate + ATP <=> 4-Phospho-L-aspartate + ADP  (cytosol)
   Genes: WP_013443696.1 or WP_013443765.1 or WP_013446471.1

2. Aspartate-semialdehyde dehydrogenase, EC 1.2.1.11
   L-Aspartate 4-semialdehyde + NADP+ + Phosphate <=> 4-Phospho-L-aspartate + H+ + NADPH  (cytosol)
   Genes: WP_013445603.1

3. L-allo-threonine dehydrogenase, EC 1.1.1.381
   L-Allo-threonine + NADP+ <=> L-2-Amino-3-oxobutanoate + H+ + NADPH  (cytosol)
   Genes: WP_013444509.1

4. Homoserine dehydrogenase (NADPH), EC 1.1.1.3
   L-Homoserine + NADP+ <=> L-Aspartate 4-semialdehyde + H+ + NADPH  (cytosol)
   Genes: WP_013443696.1

5. Dihydrodipicolinate synthase
   L-Aspartate 4-semialdehyde + Pyruvate => 2,3-Dihydrodipicolinate + H+ + 2 H2O  (cytosol)
   Genes: WP_013444578.1

6. Dihydrodipicolinate reductase (NADPH), EC 1.3.1.26
   2,3-Dihydrodipicolinate + H+ + NADPH => NADP+ + 2,3,4,5-Tetrahydrodipicolinate  (cytosol)
   Genes: WP_013445029.1

7. Tetrahydrodipicolinate succinylase, EC 2.3.1.117
   H2O + Succinyl-CoA + 2,3,4,5-Tetrahydrodipicolinate => CoA + N-Succinyl-2-L-amino-6-oxoheptanedioate  (cytosol)

8. Succinyldiaminopimelate transaminase, EC 2.6.1.17
   2-Oxoglutarate + N-Succinyl-LL-2,6-diaminoheptanedioate <=> L-Glutamate + N-Succinyl-2-L-amino-6-oxoheptanedioate  (cytosol)
   Genes: WP_013445039.1

9. Succinyl-diaminopimelate desuccinylase, EC 3.5.1.18
   H2O + N-Succinyl-LL-2,6-diaminoheptanedioate => LL-2,6-Diaminoheptanedioate + Succinate  (cytosol)
   Genes: WP_013445198.1

10. Diaminopimelate epimerase, EC 5.1.1.7
   LL-2,6-Diaminoheptanedioate <=> Meso-2,6-Diaminoheptanedioate  (cytosol)
   Genes: WP_041620281.1

11. Diaminopimelate decarboxylase, EC 4.1.1.20
   Meso-2,6-Diaminoheptanedioate + H+ => CO2 + L-Lysine  (cytosol)
   Genes: WP_083807224.1

12. Threonine synthase, EC 4.2.3.1
   H2O + O-Phospho-L-homoserine => Phosphate + L-Threonine  (cytosol)
   Genes: WP_013446250.1

Genes: WP_013445603.1, WP_013443696.1, WP_013443765.1, WP_013446471.1, WP_013444509.1, WP_083807224.1, WP_041620281.1, WP_013445029.1, WP_013444578.1, WP_013445198.1, WP_013445039.1, WP_013446250.1

Subsystem: Threonine and Lysine Metabolism